L_lactis_NZ9000 (DriesClose/Validation-PaRMMoSaHN): phospholipid remodeling (phosphatidate, yeast)
Organism: an organism or community that the file does not name
17 reactions and 1 gene.

reaction | equation | compartment | EC | gene rule | PMID
rxn06141_c0: Acyl-CoA:2-acyl-sn-glycerol-3-phosphate O-acyltransferase | Acyl-CoA + 2-Acyl-sn-glycerol 3-phosphate → H+ + CoA + 1,2-diacyl-sn-glycerol 3-phosphate | cytosol | 2.3.1.51 | KDHFCO_00630 | -
rxn08083_c0: 1-tetradecanoyl-sn-glycerol 3-phosphate O-acyltransferase (n-C12:0) | H+ + Dodecanoyl-ACP + 1-dodecanoyl-sn-glycerol 3-phosphate → ACP + 1,2-didodecanoyl-sn-glycerol 3-phosphate | cytosol | 2.3.1.51 | KDHFCO_00630 | -
rxn08084_c0: 1-tetradecanoyl-sn-glycerol 3-phosphate O-acyltransferase (n-C14:0) | H+ + Myristoyl-ACP + 1-tetradecanoyl-sn-glycerol 3-phosphate ⇌ ACP + 1,2-ditetradecanoyl-sn-glycerol 3-phosphate | cytosol | 2.3.1.51 | KDHFCO_00630 | -
rxn08085_c0: 1-tetradec-7-enoyl-sn-glycerol 3-phosphate O-acyltransferase (n-C14:1) | Tetradecenoyl-ACP + 1-tetradec-7-enoyl-sn-glycerol 3-phosphate → ACP + 1,2-ditetradec-7-enoyl-sn-glycerol 3-phosphate | cytosol | 2.3.1.51 | KDHFCO_00630 | -
rxn08086_c0: 1-hexadecanoyl-sn-glycerol 3-phosphate O-acyltransferase (n-C16:0) | Palmitoyl-ACP + 1-hexadecanoyl-sn-glycerol 3-phosphate → ACP + 1,2-dihexadecanoyl-sn-glycerol 3-phosphate | cytosol | 2.3.1.51 | KDHFCO_00630 | -
rxn08087_c0: 1-hexadec-7-enoyl-sn-glycerol 3-phosphate O-acyltransferase (n-C16:1) | Hexadecenoyl-ACP + 1-hexadec-9-enoyl-sn-glycerol 3-phosphate → ACP + 1,2-dihexadec-9-enoyl-sn-glycerol 3-phosphate | cytosol | 2.3.1.51 | KDHFCO_00630 | -
rxn08088_c0: 1-octadecanoyl-sn-glycerol 3-phosphate O-acyltransferase (n-C18:0) | H+ + Octadecanoyl-ACP + 1-octadecanoyl-sn-glycerol 3-phosphate → ACP + 1,2-dioctadecanoyl-sn-glycerol 3-phosphate | cytosol | 2.3.1.51 | KDHFCO_00630 | -
rxn08089_c0: 1-octadec-7-enoyl-sn-glycerol 3-phosphate O-acyltransferase (n-C18:1) | Octadecenoyl-ACP + 1-octadec-11-enoyl-sn-glycerol 3-phosphate → ACP + 1,2-dioctadec-11-enoyl-sn-glycerol 3-phosphate | cytosol | 2.3.1.51 | KDHFCO_00630 | -
rxn10211_c0: palmitoyl-1-acylglycerol-3-phosphate O-acyltransferase | Palmitoyl-CoA + 1-hexadecanoyl-sn-glycerol 3-phosphate → CoA + 1,2-dihexadecanoyl-sn-glycerol 3-phosphate | cytosol | 2.3.1.51 | KDHFCO_00630 | -
rxn10212_c0: myristoyl-1-acylglycerol-3-phosphate O-acyltransferase | H+ + Myristoyl-CoA + 1-tetradecanoyl-sn-glycerol 3-phosphate → CoA + 1,2-ditetradecanoyl-sn-glycerol 3-phosphate | cytosol | 2.3.1.51 | KDHFCO_00630 | -
rxn10213_c0: stearoyl-1-acylglycerol-3-phosphate O-acyltransferase | H+ + strcoa + 1-octadecanoyl-sn-glycerol 3-phosphate → CoA + 1,2-dioctadecanoyl-sn-glycerol 3-phosphate | cytosol | 2.3.1.51 | KDHFCO_00630 | -
rxn10214_c0: isoheptadecanoyl-1-acylglycerol-3-phosphate O-acyltransferase | fa11coa + 1-isoheptadecanoyl-sn-glycerol 3-phosphate → H+ + CoA + 1,2-diisoheptadecanoyl-sn-glycerol 3-phosphate | cytosol | 2.3.1.51 | KDHFCO_00630 | -
rxn10215_c0: anteisoheptadecanoyl-1-acylglycerol-3-phosphate O-acyltransferase | fa12coa + 1-anteisoheptadecanoyl-sn-glycerol 3-phosphate → H+ + CoA + 1,2-dianteisoheptadecanoyl-sn-glycerol 3-phosphate | cytosol | 2.3.1.51 | KDHFCO_00630 | -
rxn10216_c0: isotetradecanoyl-1-acylglycerol-3-phosphate O-acyltransferase | fa1coa + 1-isotetradecanoyl-sn-glycerol 3-phosphate → H+ + CoA + 1,2-diisotetradecanoyl-sn-glycerol 3-phosphate | cytosol | 2.3.1.51 | KDHFCO_00630 | -
rxn10217_c0: isopentadecanoyl-1-acylglycerol-3-phosphate O-acyltransferase | fa3coa + 1-isopentadecanoyl-sn-glycerol 3-phosphate → H+ + CoA + 1,2-diisopentadecanoyl-sn-glycerol 3-phosphate | cytosol | 2.3.1.51 | KDHFCO_00630 | -
rxn10218_c0: anteisopentadecanoyl-1-acylglycerol-3-phosphate O-acyltransferase | fa4coa + 1-anteisopentadecanoyl-sn-glycerol 3-phosphate → H+ + CoA + 1,2-dianteisopentadecanoyl-sn-glycerol 3-phosphate | cytosol | 2.3.1.51 | KDHFCO_00630 | -
rxn10219_c0: isohexadecanoyl-1-acylglycerol-3-phosphate O-acyltransferase | fa6coa + 1-isohexadecanoyl-sn-glycerol 3-phosphate → H+ + CoA + 1,2-diisohexadecanoyl-sn-glycerol 3-phosphate | cytosol | 2.3.1.51 | KDHFCO_00630 | -